One subsystem of Achromobacter xylosoxidans GCA_008631215.1 (cristalzucsd/Achromobacter_xylosoxidans), a genome-scale metabolic model of Achromobacter xylosoxidans: 113 reactions and 66 genes.
The model file names no subsystems; reactions are grouped by the subsystem or pathway that their identifiers have in BiGG, VMH, KEGG or MetaCyc, so a group may be only a fragment of its pathway.

1. Phosphoglucosamine mutase, EC 5.4.2.10
   D-Glucosamine 1-phosphate <=> D-Glucosamine 6-phosphate  (cytoplasm)
   Genes: G_KAA5920466__46__1 [KAA5920466.1]

2. UTP-glucose-1-phosphate uridylyltransferase (irreversible), EC 2.7.7.9, 2.7.7.64
   H+ + UTP + D-Glucose 1-phosphate => Diphosphate + UDPglucose  (cytoplasm)
   Genes: G_KAA5921852__46__1 [KAA5921852.1]

3. UDPglucose 6-dehydrogenase, EC 1.1.1.22
   2 NAD+ + UDPglucose + H2O => 3 H+ + 2 NADH + UDP-D-glucuronate  (cytoplasm)
   Genes: G_KAA5919822__46__1 [KAA5919822.1] or G_KAA5924933__46__1 [KAA5924933.1]

4. Undecaprenyl-phosphate glucose phosphotransferase
   UDPglucose + Undecaprenyl phosphate <=> Undecaprenol-diphosphate-glucose + UMP  (cytoplasm)
   Genes: G_KAA5926171__46__1 [KAA5926171.1]

5. Glucosamine-1-phosphate N-acetyltransferase, EC 2.3.1.4, 2.3.1.157
   D-Glucosamine 1-phosphate + Acetyl-CoA => H+ + N-Acetyl-D-glucosamine 1-phosphate + CoA  (cytoplasm)
   Genes: G_KAA5919820__46__1 [KAA5919820.1]

6. UDP-N-acetylglucosamine diphosphorylase, EC 2.7.7.23
   H+ + N-Acetyl-D-glucosamine 1-phosphate + UTP => Diphosphate + UDP-N-acetyl-D-glucosamine  (cytoplasm)
   Genes: G_KAA5919820__46__1 [KAA5919820.1]

7. UDP-N-acetylglucosamine 1-carboxyvinyltransferase, EC 2.5.1.7
   Phosphoenolpyruvate + UDP-N-acetyl-D-glucosamine => Phosphate + UDP-N-acetyl-3-O-(1-carboxyvinyl)-D-glucosamine  (cytoplasm)
   Genes: G_KAA5925562__46__1 [KAA5925562.1] or G_KAA5919777__46__1 [KAA5919777.1]

8. UDP-N-acetylenolpyruvoylglucosamine reductase, EC 1.3.1.98
   H+ + UDP-N-acetyl-3-O-(1-carboxyvinyl)-D-glucosamine + NADPH => UDP-N-acetylmuramate + NADP+  (cytoplasm)
   Genes: G_KAA5921735__46__1 [KAA5921735.1]

9. UDP-N-acetylmuramoyl-L-alanine synthetase, EC 6.3.2.8
   UDP-N-acetylmuramate + ATP + L-Alanine => H+ + ADP + Phosphate + UDP-N-acetylmuramoyl-L-alanine  (cytoplasm)
   Genes: G_KAA5922048__46__1 [KAA5922048.1]

10. UDP-N-acetylmuramoyl-L-alanyl-D-glutamate synthetase, EC 6.3.2.9
   ATP + UDP-N-acetylmuramoyl-L-alanine + D-Glutamate => H+ + ADP + Phosphate + UDP-N-acetylmuramoyl-L-alanyl-D-glutamate  (cytoplasm)
   Genes: G_KAA5922051__46__1 [KAA5922051.1]

11. UDP-N-acetylmuramoyl-L-alanyl-D-glutamyl-meso-2,6-diaminopimelate synthetase, EC 6.3.2.13
   ATP + Meso-2,6-Diaminoheptanedioate + UDP-N-acetylmuramoyl-L-alanyl-D-glutamate => H+ + ADP + Phosphate + UDP-N-acetylmuramoyl-L-alanyl-D-gamma-glutamyl-meso-2,6-diaminopimelate  (cytoplasm)
   Genes: G_KAA5922053__46__1 [KAA5922053.1]

12. UDP-N-acetylmuramoyl-L-alanyl-D-glutamyl-meso-2,6-diaminopimeloyl-D-alanyl-D-alanine synthetase, EC 6.3.2.10
   ATP + UDP-N-acetylmuramoyl-L-alanyl-D-gamma-glutamyl-meso-2,6-diaminopimelate + D-Alanyl-D-alanine => H+ + ADP + Phosphate + UDP-N-acetylmuramoyl-L-alanyl-D-glutamyl-meso-2,6-diaminopimeloyl-D-alanyl-D-alanine  (cytoplasm)
   Genes: G_KAA5922053__46__1 [KAA5922053.1]

13. Phospho-N-acetylmuramoyl-pentapeptide-transferase (meso-2,6-diaminopimelate), EC 2.7.8.13
   UDP-N-acetylmuramoyl-L-alanyl-D-glutamyl-meso-2,6-diaminopimeloyl-D-alanyl-D-alanine + Undecaprenyl phosphate => UMP + Undecaprenyl-diphospho-N-acetylmuramoyl-L-alanyl-D-glutamyl-meso-2,6-diaminopimeloyl-D-alanyl-D-alanine  (cytoplasm)
   Genes: G_KAA5922052__46__1 [KAA5922052.1]

14. UDP-N-acetylglucosamine-N-acetylmuramyl-(pentapeptide)pyrophosphoryl-undecaprenol N-acetylglucosamine transferase, EC 2.4.1.227
   Undecaprenyl-diphospho-N-acetylmuramoyl-L-alanyl-D-glutamyl-meso-2,6-diaminopimeloyl-D-alanyl-D-alanine + UDP-N-acetyl-D-glucosamine => H+ + Undecaprenyl-diphospho-N-acetylmuramoyl-(N-acetylglucosamine)-L-ala-D-glu-meso-2,6-diaminopimeloyl-D-ala-D-ala + UDP  (cytoplasm)
   Genes: G_KAA5922049__46__1 [KAA5922049.1]

15. UDP-N-acetylglucosamine:undecaprenylphosphate N-acetylglucosamine -1-phosphate transferase
   UDP-N-acetyl-D-glucosamine + Undecaprenyl phosphate => UMP + Undecaprenyl diphospho N-acetyl-glucosamine  (cytoplasm)
   Genes: G_KAA5922948__46__1 [KAA5922948.1]

16. UDP-N-acetylglucosamine 2-epimerase, EC 5.1.3.14
   UDP-N-acetyl-D-glucosamine <=> UDP-N-acetyl-D-mannosamine  (cytoplasm)
   Genes: G_KAA5921034__46__1 [KAA5921034.1]

17. UDP-N-acetyl-D-mannosamine oxidoreductase, EC 1.1.1.336
   2 NAD+ + UDP-N-acetyl-D-mannosamine + H2O => 3 H+ + UDP-N-acetyl-D-mannosaminouronate + 2 NADH  (cytoplasm)
   Genes: G_KAA5922949__46__1 [KAA5922949.1]

18. Mannose-1-phosphate guanylyltransferase (GDP), EC 2.7.7.22
   H+ + D-Mannose 1-phosphate + GDP => Phosphate + GDP-D-mannose  (cytoplasm)
   Genes: G_KAA5926172__46__1 [KAA5926172.1]

19. GDP-D-mannose dehydratase, EC 4.2.1.47
   GDP-D-mannose => H2O + GDP-4-dehydro-6-deoxy-D-mannose  (cytoplasm)
   Genes: G_KAA5926173__46__1 [KAA5926173.1]

20. GDP-4-dehydro-6-deoxy-D-mannose epimerase, EC 5
   GDP-4-dehydro-6-deoxy-D-mannose => GDP-4-oxo-L-fucose  (cytoplasm)
   Genes: G_KAA5926174__46__1 [KAA5926174.1]

21. GDP-4-oxo-L-fucose reductase, EC 1.1.1.271
   H+ + GDP-4-oxo-L-fucose + NADPH => NADP+ + GDP-L-fucose  (cytoplasm)
   Genes: G_KAA5926174__46__1 [KAA5926174.1]

22. GDP-mannose mannosyl hydrolase
   GDP-D-mannose + H2O => H+ + GDP + D-Mannose  (cytoplasm)
   Genes: G_KAA5926729__46__1 [KAA5926729.1]

23. Myo-inositol 1-phosphatase, EC 3.1.3.25
   1D-myo-Inositol 1-phosphate + H2O => Phosphate + Myo-Inositol  (cytoplasm)
   Genes: G_KAA5922027__46__1 [KAA5922027.1] or G_KAA5926253__46__1 [KAA5926253.1]

24. Fatty-acid-CoA ligase (hexadecanoate transport via vectoral Co-A coupling)
   Hexadecanoate (n-C16:0) [periplasm] + H+ [periplasm] + ATP [cytoplasm] + CoA [cytoplasm] => H+ [cytoplasm] + Diphosphate [cytoplasm] + Palmitoyl-CoA (n-C16:0CoA) [cytoplasm] + AMP [cytoplasm]
   Genes: G_KAA5922028__46__1 [KAA5922028.1] or G_KAA5921964__46__1 [KAA5921964.1] or G_KAA5921897__46__1 [KAA5921897.1] or G_KAA5924518__46__1 [KAA5924518.1] or G_KAA5924531__46__1 [KAA5924531.1] or G_KAA5925136__46__1 [KAA5925136.1] or G_KAA5925048__46__1 [KAA5925048.1] or G_KAA5925402__46__1 [KAA5925402.1] or G_KAA5925668__46__1 [KAA5925668.1] or G_KAA5925928__46__1 [KAA5925928.1] or G_KAA5926721__46__1 [KAA5926721.1] or G_KAA5926194__46__1 [KAA5926194.1] or G_KAA5926484__46__1 [KAA5926484.1] or G_KAA5926484__46__1 [KAA5926484.1] or G_KAA5920427__46__1 [KAA5920427.1] or G_KAA5922700__46__1 [KAA5922700.1] or G_KAA5922555__46__1 [KAA5922555.1]

25. Fatty-acid-CoA thioesterase (hexadecanoate), EC 3.1.2.22, 3.1.2.2
   Palmitoyl-CoA (n-C16:0CoA) + H2O => H+ + Hexadecanoate (n-C16:0) + CoA  (cytoplasm)
   Genes: G_KAA5919908__46__1 [KAA5919908.1]

26. Acyl-[acyl-carrier-protein] synthetase  (n-C16:0), EC 6.2.1.20
   ATP + Hexadecanoate (n-C16:0) + Acyl carrier protein => Diphosphate + AMP + Palmitoyl-ACP (n-C16:0ACP)  (cytoplasm)
   Genes: G_KAA5918758__46__1 [KAA5918758.1]

27. 3-oxoacyl-[acyl-carrier-protein] synthase (n-C18:0), EC 2.3.1.41
   H+ + Malonyl-[acyl-carrier protein] + Palmitoyl-ACP (n-C16:0ACP) => 3-Oxooctadecanoyl-[acyl-carrier protein] + CO2 + Acyl carrier protein  (cytoplasm)
   Genes: G_KAA5924386__46__1 [KAA5924386.1] or G_KAA5924389__46__1 [KAA5924389.1] or G_KAA5922434__46__1 [KAA5922434.1]

28. 3-oxoacyl-[acyl-carrier-protein] reductase (n-C18:0), EC 1.1.1.100
   H+ + NADPH + 3-Oxooctadecanoyl-[acyl-carrier protein] <=> (R)-3-Hydroxyoctadecanoyl-[acyl-carrier protein] + NADP+  (cytoplasm)
   Genes: G_KAA5918731__46__1 [KAA5918731.1] or G_KAA5924387__46__1 [KAA5924387.1]

29. 3-hydroxyacyl-[acyl-carrier-protein] dehydratase (n-C18:0), EC 4.2.1.61, 4.2.1.-, 2.3.1.-
   (R)-3-Hydroxyoctadecanoyl-[acyl-carrier protein] => Trans-octadec-2-enoyl-[acyl-carrier protein] + H2O  (cytoplasm)
   Genes: G_KAA5924721__46__1 [KAA5924721.1]

30. Enoyl-[acyl-carrier-protein] reductase (NADH) (n-C18:0), EC 1.3.1.9
   H+ + Trans-octadec-2-enoyl-[acyl-carrier protein] + NADH => NAD+ + Octadecanoyl-ACP (n-C18:0ACP)  (cytoplasm)
   Genes: G_KAA5920662__46__1 [KAA5920662.1] or G_KAA5924868__46__1 [KAA5924868.1] or G_KAA5920350__46__1 [KAA5920350.1]

31. Enoyl-[acyl-carrier-protein] reductase (NADPH) (n-C18:0), EC 1.3.1.10
   H+ + Trans-octadec-2-enoyl-[acyl-carrier protein] + NADPH => NADP+ + Octadecanoyl-ACP (n-C18:0ACP)  (cytoplasm)
   Genes: G_KAA5926512__46__1 [KAA5926512.1] or G_KAA5920523__46__1 [KAA5920523.1]

32. Acyl-[acyl-carrier-protein] synthetase (n-C14:0), EC 6.2.1.20
   ATP + Tetradecanoate (n-C14:0) + Acyl carrier protein => Diphosphate + AMP + Myristoyl-ACP (n-C14:0ACP)  (cytoplasm)
   Genes: G_KAA5918758__46__1 [KAA5918758.1]

33. 3-oxoacyl-[acyl-carrier-protein] synthase (n-C16:0), EC 2.3.1.86
   H+ + Malonyl-[acyl-carrier protein] + Myristoyl-ACP (n-C14:0ACP) => 3-Oxohexadecanoyl-[acyl-carrier protein] + CO2 + Acyl carrier protein  (cytoplasm)
   Genes: G_KAA5918730__46__1 [KAA5918730.1]

34. 3-oxoacyl-[acyl-carrier-protein] reductase (n-C16:0), EC 2.3.1.86, 2.3.1.-, 2.3.1.85, 1.1.1.100
   H+ + NADPH + 3-Oxohexadecanoyl-[acyl-carrier protein] <=> NADP+ + R-3-hydroxypalmitoyl-[acyl-carrier protein]  (cytoplasm)
   Genes: G_KAA5918731__46__1 [KAA5918731.1]

35. 3-hydroxyacyl-[acyl-carrier-protein] dehydratase (n-C16:0), EC 2.3.1.85, 2.3.1.86, 4.2.1.61, 4.2.1.59, 2.3.1.-
   R-3-hydroxypalmitoyl-[acyl-carrier protein] => Trans-Hexadec-2-enoyl-[acyl-carrier protein] + H2O  (cytoplasm)
   Genes: G_KAA5924388__46__1 [KAA5924388.1] or G_KAA5924721__46__1 [KAA5924721.1]

36. Enoyl-[acyl-carrier-protein] reductase (NADPH) (n-C16:0), EC 1.3.1.10
   H+ + Trans-Hexadec-2-enoyl-[acyl-carrier protein] + NADPH => NADP+ + Palmitoyl-ACP (n-C16:0ACP)  (cytoplasm)
   Genes: G_KAA5920350__46__1 [KAA5920350.1]

37. Enoyl-[acyl-carrier-protein] reductase (NADH) (n-C16:0), EC 1.3.1.9
   H+ + Trans-Hexadec-2-enoyl-[acyl-carrier protein] + NADH => NAD+ + Palmitoyl-ACP (n-C16:0ACP)  (cytoplasm)
   Genes: G_KAA5920662__46__1 [KAA5920662.1] or G_KAA5924868__46__1 [KAA5924868.1] or G_KAA5920350__46__1 [KAA5920350.1]

38. Acyl-[acyl-carrier-protein] synthetase  (n-C14:1), EC 6.2.1.20
   ATP + Tetradecenoate (n-C14:1) + Acyl carrier protein => Cis-tetradec-7-enoyl-[acyl-carrier protein] (n-C14:1) + Diphosphate + AMP  (cytoplasm)
   Genes: G_KAA5918758__46__1 [KAA5918758.1]

39. 3-oxoacyl-[acyl-carrier-protein] synthase (n-C16:1), EC 2.3.1.41
   H+ + Cis-tetradec-7-enoyl-[acyl-carrier protein] (n-C14:1) + Malonyl-[acyl-carrier protein] => 3-oxo-cis-palm-9-eoyl-[acyl-carrier protein] + CO2 + Acyl carrier protein  (cytoplasm)
   Genes: G_KAA5924386__46__1 [KAA5924386.1] or G_KAA5924389__46__1 [KAA5924389.1] or G_KAA5922434__46__1 [KAA5922434.1]

40. 3-oxoacyl-[acyl-carrier-protein] reductase (n-C16:1), EC 1.1.1.100
   H+ + 3-oxo-cis-palm-9-eoyl-[acyl-carrier protein] + NADPH => (R)-3-hydroxy-cis-palm-9-eoyl-[acyl-carrier protein] + NADP+  (cytoplasm)
   Genes: G_KAA5918731__46__1 [KAA5918731.1] or G_KAA5924387__46__1 [KAA5924387.1]

41. 3-hydroxyacyl-[acyl-carrier-protein] dehydratase (n-C16:1), EC 4.2.1.61
   (R)-3-hydroxy-cis-palm-9-eoyl-[acyl-carrier protein] => Trans-3-cis-9-palmitoleoyl-[acyl-carrier protein] + H2O  (cytoplasm)
   Genes: G_KAA5924721__46__1 [KAA5924721.1]

42. Enoyl-[acyl-carrier-protein] reductase (NADH) (n-C16:1), EC 1.3.1.9
   H+ + Trans-3-cis-9-palmitoleoyl-[acyl-carrier protein] + NADH => NAD+ + Cis-hexadec-9-enoyl-[acyl-carrier protein] (n-C16:1)  (cytoplasm)
   Genes: G_KAA5920662__46__1 [KAA5920662.1] or G_KAA5924868__46__1 [KAA5924868.1] or G_KAA5920350__46__1 [KAA5920350.1]

43. 3-oxoacyl-[acyl-carrier-protein] synthase (n-C18:1), EC 2.3.1.179
   H+ + Cis-hexadec-9-enoyl-[acyl-carrier protein] (n-C16:1) + Malonyl-[acyl-carrier protein] => 3-oxo-cis-vacc-11-enoyl-[acyl-carrier protein] + CO2 + Acyl carrier protein  (cytoplasm)
   Genes: G_KAA5918730__46__1 [KAA5918730.1]

44. 3-oxoacyl-[acyl-carrier-protein] reductase (n-C18:1), EC 1.1.1.100
   H+ + 3-oxo-cis-vacc-11-enoyl-[acyl-carrier protein] + NADPH => NADP+ + (R)-3-hydroxy-cis-vacc-11-enoyl-[acyl-carrier protein]  (cytoplasm)
   Genes: G_KAA5918731__46__1 [KAA5918731.1] or G_KAA5924387__46__1 [KAA5924387.1]

45. 3-hydroxyacyl-[acyl-carrier-protein] dehydratase (n-C18:1), EC 4.2.1.61
   (R)-3-hydroxy-cis-vacc-11-enoyl-[acyl-carrier protein] => Trans-3-cis-11-vacceoyl-[acyl-carrier protein] + H2O  (cytoplasm)
   Genes: G_KAA5924721__46__1 [KAA5924721.1]

46. Enoyl-[acyl-carrier-protein] reductase (NADH) (n-C18:1), EC 1.3.1.9
   H+ + Trans-3-cis-11-vacceoyl-[acyl-carrier protein] + NADH => NAD+ + Cis-octadec-11-enoyl-[acyl-carrier protein] (n-C18:1)  (cytoplasm)
   Genes: G_KAA5920662__46__1 [KAA5920662.1] or G_KAA5924868__46__1 [KAA5924868.1] or G_KAA5920350__46__1 [KAA5920350.1]

47. Enoyl-[acyl-carrier-protein] reductase (NADPH) (n-C18:1), EC 1.3.1.10
   H+ + Trans-3-cis-11-vacceoyl-[acyl-carrier protein] + NADPH => NADP+ + Cis-octadec-11-enoyl-[acyl-carrier protein] (n-C18:1)  (cytoplasm)
   Genes: G_KAA5920350__46__1 [KAA5920350.1]

48. Acyl-[acyl-carrier-protein] synthetase  (n-C16:1)
   Hexadecenoate (n-C16:1) + ATP + Acyl carrier protein => Cis-hexadec-9-enoyl-[acyl-carrier protein] (n-C16:1) + Diphosphate + AMP  (cytoplasm)
   Genes: G_KAA5918758__46__1 [KAA5918758.1]

49. Acyl-[acyl-carrier-protein] synthetase  (n-C18:1)
   Octadecenoate (n-C18:1) + ATP + Acyl carrier protein => Diphosphate + Cis-octadec-11-enoyl-[acyl-carrier protein] (n-C18:1) + AMP  (cytoplasm)
   Genes: G_KAA5918758__46__1 [KAA5918758.1]

50. Acyl-[acyl-carrier-protein] synthetase  (n-C10:0), EC 6.2.1.20
   Decanoate (n-C10:0) + ATP + Acyl carrier protein => Diphosphate + Decanoyl-ACP (n-C10:0ACP) + AMP  (cytoplasm)
   Genes: G_KAA5921111__46__1 [KAA5921111.1]

51. 3-oxoacyl-[acyl-carrier-protein] synthase (n-C12:0), EC 2.3.1.86
   H+ + Decanoyl-ACP (n-C10:0ACP) + Malonyl-[acyl-carrier protein] => 3-Oxododecanoyl-[acyl-carrier protein] + CO2 + Acyl carrier protein  (cytoplasm)
   Genes: G_KAA5918730__46__1 [KAA5918730.1]

52. 3-oxoacyl-[acyl-carrier-protein] reductase (n-C12:0), EC 2.3.1.86, 2.3.1.-, 2.3.1.85, 1.1.1.100
   H+ + NADPH + 3-Oxododecanoyl-[acyl-carrier protein] <=> NADP+ + (R)-3-Hydroxydodecanoyl-[acyl-carrier protein]  (cytoplasm)
   Genes: G_KAA5918731__46__1 [KAA5918731.1]

53. 3-hydroxyacyl-[acyl-carrier-protein] dehydratase (n-C12:0), EC 2.3.1.85, 4.2.1.58, 4.2.1.60, 2.3.1.86, 4.2.1.61, 4.2.1.59, 2.3.1.-
   (R)-3-Hydroxydodecanoyl-[acyl-carrier protein] => H2O + Trans-Dodec-2-enoyl-[acyl-carrier protein]  (cytoplasm)
   Genes: G_KAA5924721__46__1 [KAA5924721.1]

54. Enoyl-[acyl-carrier-protein] reductase (NADPH) (n-C12:0), EC 2.3.1.86
   H+ + Trans-Dodec-2-enoyl-[acyl-carrier protein] + NADPH => NADP+ + Dodecanoyl-ACP (n-C12:0ACP)  (cytoplasm)
   Genes: G_KAA5920350__46__1 [KAA5920350.1]

55. 3-oxoacyl-[acyl-carrier-protein] synthase (n-C14:0), EC 2.3.1.86
   H+ + Dodecanoyl-ACP (n-C12:0ACP) + Malonyl-[acyl-carrier protein] => 3-Oxotetradecanoyl-[acyl-carrier protein] + CO2 + Acyl carrier protein  (cytoplasm)
   Genes: G_KAA5918730__46__1 [KAA5918730.1]

56. 3-oxoacyl-[acyl-carrier-protein] reductase (n-C14:0), EC 2.3.1.86, 2.3.1.-, 2.3.1.85, 1.1.1.100
   H+ + NADPH + 3-Oxotetradecanoyl-[acyl-carrier protein] <=> NADP+ + (R)-3-Hydroxytetradecanoyl-[acyl-carrier protein]  (cytoplasm)
   Genes: G_KAA5918731__46__1 [KAA5918731.1]

57. 3-hydroxyacyl-[acyl-carrier-protein] dehydratase (n-C14:0), EC 2.3.1.85, 2.3.1.86, 4.2.1.61, 4.2.1.59, 2.3.1.-
   (R)-3-Hydroxytetradecanoyl-[acyl-carrier protein] => H2O + Trans-Tetradec-2-enoyl-[acyl-carrier protein]  (cytoplasm)
   Genes: G_KAA5924388__46__1 [KAA5924388.1] or G_KAA5924721__46__1 [KAA5924721.1]

58. Enoyl-[acyl-carrier-protein] reductase (NADH) (n-C14:0), EC 2.3.1.-
   H+ + Trans-Tetradec-2-enoyl-[acyl-carrier protein] + NADH => NAD+ + Myristoyl-ACP (n-C14:0ACP)  (cytoplasm)
   Genes: G_KAA5920350__46__1 [KAA5920350.1]

59. Enoyl-[acyl-carrier-protein] reductase (NADPH) (n-C14:0), EC 2.3.1.86
   H+ + Trans-Tetradec-2-enoyl-[acyl-carrier protein] + NADPH => NADP+ + Myristoyl-ACP (n-C14:0ACP)  (cytoplasm)
   Genes: G_KAA5920350__46__1 [KAA5920350.1]

60. Acyl-[acyl-carrier-protein] synthetase  (n-C8:0), EC 6.2.1.
   Octanoate (n-C8:0) + ATP + Acyl carrier protein => Diphosphate + Octanoyl-ACP (n-C8:0ACP) + AMP  (cytoplasm)
   Genes: G_KAA5918758__46__1 [KAA5918758.1] and G_KAA5920803__46__1 [KAA5920803.1]

61. 3-oxoacyl-[acyl-carrier-protein] synthase (n-C10:0), EC 2.3.1.86
   H+ + Octanoyl-ACP (n-C8:0ACP) + Malonyl-[acyl-carrier protein] => 3-Oxodecanoyl-[acyl-carrier protein] + CO2 + Acyl carrier protein  (cytoplasm)
   Genes: G_KAA5918730__46__1 [KAA5918730.1]

62. 3-oxoacyl-[acyl-carrier-protein] reductase (n-C10:0), EC 2.3.1.86, 2.3.1.-, 2.3.1.85, 1.1.1.100
   H+ + 3-Oxodecanoyl-[acyl-carrier protein] + NADPH <=> NADP+ + (R)-3-Hydroxydecanoyl-[acyl-carrier protein]  (cytoplasm)
   Genes: G_KAA5918731__46__1 [KAA5918731.1] or G_KAA5924387__46__1 [KAA5924387.1]

63. 3-hydroxyacyl-[acyl-carrier-protein] dehydratase (n-C10:0), EC 2.3.1.85, 4.2.1.58, 4.2.1.60, 2.3.1.86, 4.2.1.61, 4.2.1.59, 2.3.1.-
   (R)-3-Hydroxydecanoyl-[acyl-carrier protein] => Trans-Dec-2-enoyl-[acyl-carrier protein] + H2O  (cytoplasm)
   Genes: G_KAA5924388__46__1 [KAA5924388.1] or G_KAA5924721__46__1 [KAA5924721.1]

64. Enoyl-[acyl-carrier-protein] reductase (NADPH) (n-C10:0), EC 2.3.1.86
   H+ + Trans-Dec-2-enoyl-[acyl-carrier protein] + NADPH => NADP+ + Decanoyl-ACP (n-C10:0ACP)  (cytoplasm)
   Genes: G_KAA5920350__46__1 [KAA5920350.1]

65. Enoyl-[acyl-carrier-protein] reductase (NADH) (n-C10:0), EC 2.3.1.-
   H+ + Trans-Dec-2-enoyl-[acyl-carrier protein] + NADH => NAD+ + Decanoyl-ACP (n-C10:0ACP)  (cytoplasm)
   Genes: G_KAA5920350__46__1 [KAA5920350.1]

66. Acyl-[acyl-carrier-protein] synthetase  (n-C18:0), EC 6.2.1.20
   Octadecanoate (n-C18:0) + ATP + Acyl carrier protein => Diphosphate + Octadecanoyl-ACP (n-C18:0ACP) + AMP  (cytoplasm)
   Genes: G_KAA5918758__46__1 [KAA5918758.1]

67. Acyl-[acyl-carrier-protein] synthetase  (n-C12:0), EC 6.2.1.
   ATP + Dodecanoate (n-C12:0) + Acyl carrier protein => Diphosphate + Dodecanoyl-ACP (n-C12:0ACP) + AMP  (cytoplasm)
   Genes: G_KAA5918758__46__1 [KAA5918758.1]

68. Enoyl-[acyl-carrier-protein] reductase (NADH) (n-C12:0), EC 2.3.1.-
   H+ + Trans-Dodec-2-enoyl-[acyl-carrier protein] + NADH => NAD+ + Dodecanoyl-ACP (n-C12:0ACP)  (cytoplasm)
   Genes: G_KAA5920350__46__1 [KAA5920350.1]

69. Enoyl-[acyl-carrier-protein] reductase (NADPH) (n-C16:1), EC 1.3.1.10
   H+ + Trans-3-cis-9-palmitoleoyl-[acyl-carrier protein] + NADPH => Cis-hexadec-9-enoyl-[acyl-carrier protein] (n-C16:1) + NADP+  (cytoplasm)
   Genes: G_KAA5920350__46__1 [KAA5920350.1]

70. Fatty-acid-CoA ligase (octadecanoate transport via vectoral Co-A coupling)
   H+ [periplasm] + ATP [cytoplasm] + Octadecanoate (n-C18:0) [periplasm] + CoA [cytoplasm] => H+ [cytoplasm] + Diphosphate [cytoplasm] + Stearoyl-CoA (n-C18:0CoA) [cytoplasm] + AMP [cytoplasm]
   Genes: G_KAA5922028__46__1 [KAA5922028.1] or G_KAA5921964__46__1 [KAA5921964.1] or G_KAA5921897__46__1 [KAA5921897.1] or G_KAA5924518__46__1 [KAA5924518.1] or G_KAA5924531__46__1 [KAA5924531.1] or G_KAA5925136__46__1 [KAA5925136.1] or G_KAA5925048__46__1 [KAA5925048.1] or G_KAA5925402__46__1 [KAA5925402.1] or G_KAA5925668__46__1 [KAA5925668.1] or G_KAA5925928__46__1 [KAA5925928.1] or G_KAA5926721__46__1 [KAA5926721.1] or G_KAA5926194__46__1 [KAA5926194.1] or G_KAA5926484__46__1 [KAA5926484.1] or G_KAA5926484__46__1 [KAA5926484.1] or G_KAA5920427__46__1 [KAA5920427.1] or G_KAA5922700__46__1 [KAA5922700.1] or G_KAA5922555__46__1 [KAA5922555.1]

71. Fatty-acid-CoA thioesterase (octadecanoate), EC 3.1.2.2
   H2O + Stearoyl-CoA (n-C18:0CoA) => H+ + Octadecanoate (n-C18:0) + CoA  (cytoplasm)
   Genes: G_KAA5921971__46__1 [KAA5921971.1]

72. Undecaprenyl-diphosphatase
   Undecaprenyl diphosphate + H2O => H+ + Phosphate + Undecaprenyl phosphate  (cytoplasm)
   Genes: G_KAA5920249__46__1 [KAA5920249.1] or G_KAA5926243__46__1 [KAA5926243.1]

73. Undecaprenyl-diphosphatase (periplasm)
   Undecaprenyl diphosphate + H2O => H+ + Undecaprenyl phosphate + Phosphate  (periplasm)
   Genes: G_KAA5920249__46__1 [KAA5920249.1] or G_KAA5926243__46__1 [KAA5926243.1]

74. D-alanine-D-alanine ligase (reversible), EC 6.3.2.4
   ATP + 2 D-Alanine <=> H+ + ADP + Phosphate + D-Alanyl-D-alanine  (cytoplasm)
   Genes: G_KAA5922047__46__1 [KAA5922047.1]

75. 3-oxoacyl-[acyl-carrier-protein] synthase (n-C12:1), EC 2.3.1.41
   H+ + Malonyl-[acyl-carrier protein] + Cis-dec-3-enoyl-[acyl-carrier protein] (n-C10:1) => 3-oxo-cis-dodec-5-enoyl-[acyl-carrier protein] + CO2 + Acyl carrier protein  (cytoplasm)
   Genes: G_KAA5924386__46__1 [KAA5924386.1] or G_KAA5924389__46__1 [KAA5924389.1] or G_KAA5922434__46__1 [KAA5922434.1]

76. 3-oxoacyl-[acyl-carrier-protein] reductase (n-C12:1), EC 1.1.1.100
   3-oxo-cis-dodec-5-enoyl-[acyl-carrier protein] + H+ + NADPH => NADP+ + (R)-3-hydroxy-cis-dodec-5-enoyl-[acyl-carrier protein]  (cytoplasm)
   Genes: G_KAA5918731__46__1 [KAA5918731.1] or G_KAA5924387__46__1 [KAA5924387.1]

77. 3-hydroxyacyl-[acyl-carrier-protein] dehydratase (n-C12:1), EC 4.2.1.61
   (R)-3-hydroxy-cis-dodec-5-enoyl-[acyl-carrier protein] => Trans-3-cis-5-dodecenoyl-[acyl-carrier protein] + H2O  (cytoplasm)
   Genes: G_KAA5924721__46__1 [KAA5924721.1]

78. Enoyl-[acyl-carrier-protein] reductase (NADPH) (n-C12:1), EC 1.3.1.10
   H+ + Trans-3-cis-5-dodecenoyl-[acyl-carrier protein] + NADPH => NADP+ + Cis-dodec-5-enoyl-[acyl-carrier protein] (n-C12:1)  (cytoplasm)
   Genes: G_KAA5920350__46__1 [KAA5920350.1]

79. 3-oxoacyl-[acyl-carrier-protein] synthase (n-C14:1), EC 2.3.1.41
   H+ + Cis-dodec-5-enoyl-[acyl-carrier protein] (n-C12:1) + Malonyl-[acyl-carrier protein] => CO2 + 3-oxo-cis-myristol-7-eoyl-[acyl-carrier protein] + Acyl carrier protein  (cytoplasm)
   Genes: G_KAA5924386__46__1 [KAA5924386.1] or G_KAA5924389__46__1 [KAA5924389.1] or G_KAA5922434__46__1 [KAA5922434.1]

80. 3-oxoacyl-[acyl-carrier-protein] reductase (n-C14:1), EC 1.1.1.100
   H+ + NADPH + 3-oxo-cis-myristol-7-eoyl-[acyl-carrier protein] => NADP+ + (R)-3-hydroxy-cis-myristol-7-eoyl-[acyl-carrier protein]  (cytoplasm)
   Genes: G_KAA5918731__46__1 [KAA5918731.1] or G_KAA5924387__46__1 [KAA5924387.1]

81. 3-hydroxyacyl-[acyl-carrier-protein] dehydratase (n-C14:1), EC 4.2.1.61
   (R)-3-hydroxy-cis-myristol-7-eoyl-[acyl-carrier protein] => Trans-3-cis-7-myristoleoyl-[acyl-carrier protein] + H2O  (cytoplasm)
   Genes: G_KAA5924721__46__1 [KAA5924721.1]

82. Enoyl-[acyl-carrier-protein] reductase (NADPH) (n-C14:1), EC 1.3.1.10
   H+ + Trans-3-cis-7-myristoleoyl-[acyl-carrier protein] + NADPH => Cis-tetradec-7-enoyl-[acyl-carrier protein] (n-C14:1) + NADP+  (cytoplasm)
   Genes: G_KAA5920350__46__1 [KAA5920350.1]

83. Enoyl-[acyl-carrier-protein] reductase (NADH) (n-C14:1), EC 1.3.1.9
   H+ + Trans-3-cis-7-myristoleoyl-[acyl-carrier protein] + NADH => NAD+ + Cis-tetradec-7-enoyl-[acyl-carrier protein] (n-C14:1)  (cytoplasm)
   Genes: G_KAA5920662__46__1 [KAA5920662.1] or G_KAA5924868__46__1 [KAA5924868.1] or G_KAA5920350__46__1 [KAA5920350.1]

84. Enoyl-[acyl-carrier-protein] reductase (NADH) (n-C12:1), EC 1.3.1.9
   H+ + Trans-3-cis-5-dodecenoyl-[acyl-carrier protein] + NADH => NAD+ + Cis-dodec-5-enoyl-[acyl-carrier protein] (n-C12:1)  (cytoplasm)
   Genes: G_KAA5920662__46__1 [KAA5920662.1] or G_KAA5924868__46__1 [KAA5924868.1] or G_KAA5920350__46__1 [KAA5920350.1]

85. 3-oxoacyl-[acyl-carrier-protein] reductase (n-C4:0), EC 1.1.1.100
   H+ + Acetoacetyl-ACP + NADPH <=> NADP+ + (3R)-3-Hydroxyacyl-[acyl-carrier protein]  (cytoplasm)
   Genes: G_KAA5918731__46__1 [KAA5918731.1] or G_KAA5924387__46__1 [KAA5924387.1]

86. 3-hydroxyacyl-[acyl-carrier-protein] dehydratase (n-C4:0), EC 4.2.1.58
   (3R)-3-Hydroxyacyl-[acyl-carrier protein] => H2O + But-2-enoyl-[acyl-carrier protein]  (cytoplasm)
   Genes: G_KAA5924721__46__1 [KAA5924721.1]

87. Enoyl-[acyl-carrier-protein] reductase (NADPH) (n-C4:0), EC 2.3.1.86
   H+ + NADPH + But-2-enoyl-[acyl-carrier protein] => Butyryl-ACP (n-C4:0ACP) + NADP+  (cytoplasm)
   Genes: G_KAA5920350__46__1 [KAA5920350.1]

88. 3-oxoacyl-[acyl-carrier-protein] synthase (n-C6:0), EC 2.3.1.86
   H+ + Butyryl-ACP (n-C4:0ACP) + Malonyl-[acyl-carrier protein] => 3-Oxohexanoyl-[acyl-carrier protein] + CO2 + Acyl carrier protein  (cytoplasm)
   Genes: G_KAA5918730__46__1 [KAA5918730.1]

89. 3-oxoacyl-[acyl-carrier-protein] reductase (n-C6:0), EC 2.3.1.86, 2.3.1.-, 2.3.1.85, 1.1.1.100
   3-Oxohexanoyl-[acyl-carrier protein] + H+ + NADPH <=> NADP+ + (R)-3-Hydroxyhexanoyl-[acyl-carrier protein]  (cytoplasm)
   Genes: G_KAA5918731__46__1 [KAA5918731.1] or G_KAA5924387__46__1 [KAA5924387.1]

90. 3-hydroxyacyl-[acyl-carrier-protein] dehydratase (n-C6:0), EC 2.3.1.85, 4.2.1.58, 2.3.1.86, 4.2.1.59, 2.3.1.-
   (R)-3-Hydroxyhexanoyl-[acyl-carrier protein] => Trans-Hex-2-enoyl-[acyl-carrier protein] + H2O  (cytoplasm)
   Genes: G_KAA5924388__46__1 [KAA5924388.1] or G_KAA5924721__46__1 [KAA5924721.1]

91. Enoyl-[acyl-carrier-protein] reductase (NADPH) (n-C6:0), EC 2.3.1.86
   H+ + Trans-Hex-2-enoyl-[acyl-carrier protein] + NADPH => Hexanoyl-ACP (n-C6:0ACP) + NADP+  (cytoplasm)
   Genes: G_KAA5920350__46__1 [KAA5920350.1]

92. 3-oxoacyl-[acyl-carrier-protein] synthase (n-C8:0), EC 2.3.1.86
   H+ + Hexanoyl-ACP (n-C6:0ACP) + Malonyl-[acyl-carrier protein] => CO2 + 3-Oxooctanoyl-[acyl-carrier protein] + Acyl carrier protein  (cytoplasm)
   Genes: G_KAA5918730__46__1 [KAA5918730.1]

93. 3-oxoacyl-[acyl-carrier-protein] reductase (n-C8:0), EC 2.3.1.86, 2.3.1.-, 2.3.1.85, 1.1.1.100
   H+ + NADPH + 3-Oxooctanoyl-[acyl-carrier protein] <=> (R)-3-Hydroxyoctanoyl-[acyl-carrier protein] + NADP+  (cytoplasm)
   Genes: G_KAA5918731__46__1 [KAA5918731.1] or G_KAA5924387__46__1 [KAA5924387.1]

94. 3-hydroxyacyl-[acyl-carrier-protein] dehydratase (n-C8:0), EC 2.3.1.85, 4.2.1.58, 2.3.1.86, 4.2.1.61, 4.2.1.59, 2.3.1.-
   (R)-3-Hydroxyoctanoyl-[acyl-carrier protein] => Trans-Oct-2-enoyl-[acyl-carrier protein] + H2O  (cytoplasm)
   Genes: G_KAA5924721__46__1 [KAA5924721.1]

95. Enoyl-[acyl-carrier-protein] reductase (NADPH) (n-C8:0), EC 2.3.1.86
   H+ + Trans-Oct-2-enoyl-[acyl-carrier protein] + NADPH => NADP+ + Octanoyl-ACP (n-C8:0ACP)  (cytoplasm)
   Genes: G_KAA5920350__46__1 [KAA5920350.1]

96. Enoyl-[acyl-carrier-protein] reductase (NADH) (n-C8:0), EC 2.3.1.-
   H+ + Trans-Oct-2-enoyl-[acyl-carrier protein] + NADH => NAD+ + Octanoyl-ACP (n-C8:0ACP)  (cytoplasm)
   Genes: G_KAA5920350__46__1 [KAA5920350.1]

97. Enoyl-[acyl-carrier-protein] reductase (NADH) (n-C6:0), EC 2.3.1.-
   H+ + Trans-Hex-2-enoyl-[acyl-carrier protein] + NADH => Hexanoyl-ACP (n-C6:0ACP) + NAD+  (cytoplasm)
   Genes: G_KAA5920350__46__1 [KAA5920350.1]

98. Enoyl-[acyl-carrier-protein] reductase (NADH) (n-C4:0), EC 2.3.1.-
   H+ + But-2-enoyl-[acyl-carrier protein] + NADH => NAD+ + Butyryl-ACP (n-C4:0ACP)  (cytoplasm)
   Genes: G_KAA5920350__46__1 [KAA5920350.1]

99. ?-D-xyloside xylohydrolase
   Isoprimeverose + H2O => D-Glucose + D-Xylose  (cytoplasm)
   Genes: G_KAA5922025__46__1 [KAA5922025.1]

100. Glutamine-fructose-6-phosphate transaminase, EC 2.6.1.16
   L-Glutamine + D-Fructose 6-phosphate => L-Glutamate + D-Glucosamine 6-phosphate  (cytoplasm)
   Genes: G_KAA5919825__46__1 [KAA5919825.1]

101. Glutamate racemase, EC 5.1.1.3
   D-Glutamate <=> L-Glutamate  (cytoplasm)
   Genes: G_KAA5920281__46__1 [KAA5920281.1]

102. Fatty-acid-CoA ligase (octanoate transport via vectoral Co-A coupling)
   H+ [periplasm] + ATP [cytoplasm] + Octanoate (n-C8:0) [periplasm] + CoA [cytoplasm] => H+ [cytoplasm] + Octanoyl-CoA (n-C8:0CoA) [cytoplasm] + Diphosphate [cytoplasm] + AMP [cytoplasm]
   Genes: G_KAA5920427__46__1 [KAA5920427.1] or G_KAA5926194__46__1 [KAA5926194.1]

103. Fatty-acid-CoA ligase (hexanoate transport via vectoral Co-A coupling)
   H+ [periplasm] + ATP [cytoplasm] + Hexanoate (n-C6:0) [periplasm] + CoA [cytoplasm] => H+ [cytoplasm] + Diphosphate [cytoplasm] + Hexanoyl-CoA (n-C6:0CoA) [cytoplasm] + AMP [cytoplasm]
   Genes: G_KAA5920427__46__1 [KAA5920427.1] or G_KAA5926194__46__1 [KAA5926194.1]

104. Fatty-acid-CoA ligase (decanoate transport via vectoral Co-A coupling)
   H+ [periplasm] + ATP [cytoplasm] + CoA [cytoplasm] + Decanoate (n-C10:0) [periplasm] => H+ [cytoplasm] + Diphosphate [cytoplasm] + Decanoyl-CoA (n-C10:0CoA) [cytoplasm] + AMP [cytoplasm]
   Genes: G_KAA5920427__46__1 [KAA5920427.1] or G_KAA5926194__46__1 [KAA5926194.1]

105. Fatty-acid-CoA thioesterase (decanoate), EC 3.1.2.2
   H2O + Decanoyl-CoA (n-C10:0CoA) => Decanoate (n-C10:0) + H+ + CoA  (cytoplasm)
   Genes: G_KAA5926589__46__1 [KAA5926589.1]

106. Fatty-acid-CoA ligase (dodecanoate transport via vectoral Co-A coupling)
   H+ [periplasm] + ATP [cytoplasm] + Dodecanoate (n-C12:0) [periplasm] + CoA [cytoplasm] => H+ [cytoplasm] + Dodecanoyl-CoA (n-C12:0CoA) [cytoplasm] + Diphosphate [cytoplasm] + AMP [cytoplasm]
   Genes: G_KAA5920427__46__1 [KAA5920427.1] or G_KAA5926194__46__1 [KAA5926194.1]

107. Fatty-acid-CoA thioesterase (dodecanoate), EC 3.1.2.2
   Dodecanoyl-CoA (n-C12:0CoA) + H2O => H+ + Dodecanoate (n-C12:0) + CoA  (cytoplasm)

108. Fatty-acid-CoA ligase (octadecenoate transport via vectoral Co-A coupling)
   Octadecenoate (n-C18:1) [periplasm] + H+ [periplasm] + ATP [cytoplasm] + CoA [cytoplasm] => H+ [cytoplasm] + Octadecenoyl-CoA (n-C18:1CoA) [cytoplasm] + Diphosphate [cytoplasm] + AMP [cytoplasm]
   Genes: G_KAA5920427__46__1 [KAA5920427.1] or G_KAA5926194__46__1 [KAA5926194.1]

109. Fatty-acid-CoA ligase (tetradecenoate transport via vectoral Co-A coupling)
   H+ [periplasm] + ATP [cytoplasm] + Tetradecenoate (n-C14:1) [periplasm] + CoA [cytoplasm] => H+ [cytoplasm] + Tetradecenoyl-CoA (n-C14:1CoA) [cytoplasm] + Diphosphate [cytoplasm] + AMP [cytoplasm]
   Genes: G_KAA5920427__46__1 [KAA5920427.1] or G_KAA5926194__46__1 [KAA5926194.1]

110. Fatty-acid-CoA ligase (hexadecenoate transport via vectoral Co-A coupling)
   H+ [periplasm] + ATP [cytoplasm] + CoA [cytoplasm] + Hexadecenoate (n-C16:1) [periplasm] => H+ [cytoplasm] + Hexadecenoyl-CoA (n-C16:1CoA) [cytoplasm] + Diphosphate [cytoplasm] + AMP [cytoplasm]
   Genes: G_KAA5920427__46__1 [KAA5920427.1] or G_KAA5926194__46__1 [KAA5926194.1]

111. Fatty-acid-CoA thioesterase (hexadecenoate)
   Hexadecenoyl-CoA (n-C16:1CoA) + H2O => H+ + Hexadecenoate (n-C16:1) + CoA  (cytoplasm)
   Genes: G_KAA5919908__46__1 [KAA5919908.1]

112. DTDP-4-dehydrorhamnose reductase, EC 1.1.1.133
   H+ + NADPH + DTDP-4-dehydro-6-deoxy-L-mannose => NADP+ + DTDP-L-rhamnose  (cytoplasm)
   Genes: G_KAA5924319__46__1 [KAA5924319.1]

113. Glucose-1-phosphate thymidylyltransferase, EC 2.7.7.24
   H+ + DTTP + D-Glucose 1-phosphate => Diphosphate + DTDPglucose  (cytoplasm)
   Genes: G_KAA5921992__46__1 [KAA5921992.1]

Subsystem: Cell Envelope Biosynthesis